BC (cumbof/muODE): LNT-DEGRADATION
Organism: an organism or community that the file does not name
13 reactions and 12 genes.

1. ATP phosphohydrolase (disaccharide-importing) (rxn05598_c0), EC 7.5.2.2
   H2O [cytosol] + ATP [cytosol] + LACT [extracellular space] -> H+ [cytosol] + ADP [cytosol] + Phosphate [cytosol] + LACT [cytosol]
   Genes: CP022412_2_2881

2. Lactose galactohydrolase (rxn00816_c0), EC 3.2.1.108
   H2O + LACT -> D-Glucose + Galactose  (cytosol)
   Genes: CP022412_2_1030 or CP022412_2_1349 or CP022412_2_1466 or CP022412_2_1587 or CP022412_2_1697 or CP022412_2_1818 or CP022412_2_197 or CP022412_2_293 or CP022412_2_3166 or CP022412_2_3213 or CP022412_2_828

3. Lactose galactohydrolase (rxn15230_c0), EC 3.2.1.108
   H2O + LACT -> Galactose + ALPHA-D-GLUCOSE  (cytosol)
   Genes: CP022412_2_1030 or CP022412_2_1349 or CP022412_2_1466 or CP022412_2_1587 or CP022412_2_1697 or CP022412_2_1818 or CP022412_2_197 or CP022412_2_293 or CP022412_2_3166 or CP022412_2_3213 or CP022412_2_828

4. Lactose galactohydrolase (rxn15582_c0), EC 3.2.1.108
   H2O + LACT -> beta D-Galactose + ALPHA-D-GLUCOSE  (cytosol)
   Genes: CP022412_2_1030 or CP022412_2_1349 or CP022412_2_1466 or CP022412_2_1587 or CP022412_2_293 or CP022412_2_3213 or CP022412_2_828

5. Lactase (rxn15588_c0), EC 3.2.1.108
   H2O + LACT -> beta-D-Glucose + beta D-Galactose  (cytosol)
   Genes: CP022412_2_1030 or CP022412_2_1349 or CP022412_2_1466 or CP022412_2_1587 or CP022412_2_293 or CP022412_2_3213 or CP022412_2_828

6. ATP phosphohydrolase (disaccharide-importing) (rxn05608_c0), EC 7.5.2.1
   H2O [cytosol] + ATP [cytosol] + Amylotriose [extracellular space] -> H+ [cytosol] + ADP [cytosol] + Phosphate [cytosol] + Amylotriose [cytosol]
   Genes: CP022412_2_2881

7. ATP phosphohydrolase (disaccharide-importing) (rxn10833_c0), EC 7.5.2.2
   H2O [cytosol] + ATP [cytosol] + Maltoheptaose [extracellular space] -> H+ [cytosol] + ADP [cytosol] + Phosphate [cytosol] + Maltoheptaose [cytosol]
   Genes: CP022412_2_2881

8. ATP phosphohydrolase (disaccharide-importing) (rxn10839_c0), EC 3.6.3.18
   H2O [cytosol] + ATP [cytosol] + TRHL [extracellular space] -> H+ [cytosol] + ADP [cytosol] + Phosphate [cytosol] + TRHL [cytosol]
   Genes: CP022412_2_2881

9. ATP phosphohydrolase (disaccharide-importing) (rxn18552_c0), EC 3.6.3.18
   H2O [cytosol] + ATP [cytosol] + Stachyose [extracellular space] -> H+ [cytosol] + ADP [cytosol] + Phosphate [cytosol] + Stachyose [cytosol]
   Genes: CP022412_2_2881

10. ATP phosphohydrolase (lbeta-lactose importing) (rxn90005_c0), EC 7.5.2.2
   H2O [cytosol] + ATP [cytosol] + beta-Lactose [extracellular space] -> H+ [cytosol] + ADP [cytosol] + Phosphate [cytosol] + beta-Lactose [cytosol]
   Genes: CP022412_2_2881

11. Lactose galactohydrolase (rxn15136_c0), EC 3.2.1.108
   H2O + beta-Lactose -> beta-D-Glucose + beta D-Galactose  (cytosol)
   Genes: CP022412_2_1030 or CP022412_2_1349 or CP022412_2_1466 or CP022412_2_1587 or CP022412_2_293 or CP022412_2_3213 or CP022412_2_828

12. Lactose galactohydrolase (rxn35560_c0), EC 3.2.1.108
   H2O + beta-Lactose -> D-Glucose + Galactose  (cytosol)
   Genes: CP022412_2_1030 or CP022412_2_1349 or CP022412_2_1466 or CP022412_2_1587 or CP022412_2_293 or CP022412_2_3213 or CP022412_2_828

13. Lacto-N-biose ABC transporter (rxn90009_c0), EC 7.5.2.2
   H2O [cytosol] + ATP [cytosol] + Lacto-N-biose [extracellular space] -> H+ [cytosol] + ADP [cytosol] + Phosphate [cytosol] + Lacto-N-biose [cytosol]
   Genes: CP022412_2_2881

Genes: CP022412_2_1030, CP022412_2_1349, CP022412_2_1466, CP022412_2_1587, CP022412_2_1697, CP022412_2_1818, CP022412_2_197, CP022412_2_293, CP022412_2_3166, CP022412_2_3213, CP022412_2_828, CP022412_2_2881